355276.3 (emmamglass/PATHGENN): Galactose metabolism
Organism: Leptospira borgpetersenii serovar Hardjo-bovis str. L550
15 reactions and 8 genes.
The model file names no subsystems; reactions are grouped by the subsystem or pathway that their identifiers have in BiGG, VMH, KEGG or MetaCyc, so a group may be only a fragment of its pathway.
The model names genes by KEGG entries, such as lbj:LBJ_2282. These are probably homologs, not this organism's own genes.

reaction | equation | compartment | EC | gene rule | PMID
rxn34778_c: Manninotriose Galactohydrolase | Manninotriose + H2O ⇌ Galactose + Melibiose | cytosol | 3.2.1.22 | lbj:LBJ_2282 | -
rxn34772_c: Galactosylglycerol Galactohydrolase | Galactosylglycerol + H2O ⇌ Glycerol + Galactose | cytosol | 3.2.1.22 | lbj:LBJ_2282 | -
rxn34777_c: Melibiitol Galactohydrolase | Melibiitol + H2O ⇌ Sorbitol + Galactose | cytosol | 3.2.1.22 | lbj:LBJ_2282 | -
rxn34769_c: Epimelibiose Galactohydrolase | Epimelibiose + H2O ⇌ D-Mannose + Galactose | cytosol | 3.2.1.22 | lbj:LBJ_2282 | -
rxn34779_c: 3-O-Alpha-D-Galactosyl-1D-Myo-Inositol Galactohydrolase | Galactinol + H2O ⇌ Galactose + L-Inositol | cytosol | 3.2.1.22 | lbj:LBJ_2282 | -
rxn34770_c: ATP:D-galactose 1-phosphotransferase | ATP + Galactose ⇌ D-Galactose 1-phosphate + ADP + H+ | cytosol | 2.7.1.6 | lbj:LBJ_0599 | -
rxn15139_c: Melibiose Galactohydrolase | Melibiose + H2O ⇌ alpha-D-Galactose + ALPHA-D-GLUCOSE | cytosol | 3.2.1.22 | lbj:LBJ_2282 | -
rxn38342_c: R06070 | Melitose + H2O ⇌ Sucrose + alpha-D-Galactose | cytosol | 3.2.1.-, 3.2.1.22 | lbj:LBJ_2282 | -
rxn33488_c: Sucrose Alpha-Glucohydrolase | H2O + Sucrose ⇌ D-Fructose + ALPHA-D-GLUCOSE | cytosol | 3.2.1.10, 3.2.1.20, 3.2.1.26 | lbj:LBJ_0964 or acm:AciX9_0202 | -
rxn38341_c: R03634 | Stachyose + H2O ⇌ Melitose + alpha-D-Galactose | cytosol | 3.2.1.22 | lbj:LBJ_2282 | -
rxn32803_c: CTP:D-Tagatose 6-phosphate 1-phosphotransferase | D-Tagatose 6-phosphate + CTP ⇌ D-Tagatose 1,6-biphosphate + H+ + CDP | cytosol | 2.7.1.11 | lbl:LBL_4110 | -
rxn32571_c: ITP:D-Tagatose 6-phosphate 1-phosphotransferase | ITP + D-Tagatose 6-phosphate ⇌ IDP + H+ + D-Tagatose 1,6-biphosphate | cytosol | 2.7.1.11 | lbl:LBL_4110 | -
rxn32492_c: UTP:D-Tagatose 6-phosphate 1-phosphotransferase | UTP + D-Tagatose 6-phosphate ⇌ UDP + H+ + D-Tagatose 1,6-biphosphate | cytosol | 2.7.1.11 | lbl:LBL_4110 | -
rxn33087_c: ATP:D-tagatose-6-phosphate 1-phosphotransferase | ATP + D-Tagatose 6-phosphate ⇌ ADP + H+ + D-Tagatose 1,6-biphosphate | cytosol | 2.7.1.11, 2.7.1.144, 2.7.1.56 | lbl:LBL_4110 | -
rxn38829_c: 4-epimerase | UDP-glucose ⇌ UDP-galactose | cytosol | 5.1.3.2 | lbj:LBJ_0407 or bsed:DN745_17615 or lbj:LBJ_2956 | -

Genes: lbj:LBJ_2282, lbj:LBJ_0964, acm:AciX9_0202, lbl:LBL_4110, lbj:LBJ_0599, lbj:LBJ_0407, bsed:DN745_17615, lbj:LBJ_2956